ROS detoxification in Escherichia coli P0304777 1
Subsystem of AGORA2 Escherichia coli P0304777 1, a genome-scale metabolic model of Escherichia coli P0304777 1, version 2.01. It holds 3 reactions and 6 genes.

1. Superoxide Dismutase, EC 1.15.1.1
   2 proton + 2 superoxide => Hydrogen peroxide + O2  (cytosol)
   Genes: ECP03047771_RS21855 or ECP03047771_RS09265 or ECP03047771_RS09215

2. hydrogen peroxide reductase (thioredoxin), EC 1.11.1.7
   Hydrogen peroxide + Reduced thioredoxin => 2 Water + Oxidized thioredoxin  (cytosol)
   Genes: ECP03047771_RS21180

3. Hydrogen-Peroxide:Hydrogen-Peroxide Oxidoreductase Ec:1.11.1.6
   2 Hydrogen peroxide => 2 Water + O2  (cytosol)
   Genes: ECP03047771_RS09665 or ECP03047771_RS22065